Nucleotide interconversion in Streptococcus agalactiae GB00923
Subsystem of AGORA2 Streptococcus agalactiae GB00923, a genome-scale metabolic model of Streptococcus agalactiae GB00923, version 2.01. It holds 70 reactions and 50 genes.

1. 2,3-Cyclic UMP 3-nucleotidohydrolase, EC 3.1.4.16
   2,3-cyclic UMP(1-) + H2O → 3-UMP(2-) + H+  (cytosol)
   Genes: SAG0360_RS113570 or WP_000033934.1

2. 2,3-Cyclic CMP 3-nucleotidohydrolase, EC 3.1.4.16
   2,3-Cyclic CMP + H2O → 3-cmp + H+  (cytosol)
   Genes: WP_000033934.1 or SAG0360_RS113570

3. 2,3-Cyclic AMP 3-nucleotidohydrolase, EC 3.1.4.16
   2,3-Cyclic AMP + H2O → 3-AMP(2-) + H+  (cytosol)
   Genes: SAG0360_RS113570 or WP_000033934.1

4. 2,3-Cyclic GMP 3-nucleotidohydrolase, EC 3.1.4.16
   2,3-Cyclic GMP + H2O → 3-GMP + H+  (cytosol)
   Genes: SAG0360_RS113570 or WP_000033934.1

5. Adenylate Kinase, EC 2.7.4.3
   AMP + ATP ⇌ 2 ADP  (cytosol)
   Genes: 1154951.3.868_17.peg

6. Adentylate Kinase (GTP), EC 2.7.4.10, 2.7.4.4
   AMP + GTP ⇌ ADP + GDP  (cytosol)
   Genes: 1154951.3.868_17.peg

7. Adenylate Cyclase, EC 4.6.1.1
   ATP → 3,5-cyclic AMP(1-) + Diphosphate  (cytosol)
   Genes: (WP_000149079.1 or SAG0360_RS122570) or (WP_000149079.1 or SAG0360_RS122570)

8. ADPribose Diphosphatase, EC 3.6.1.13
   ADPribose + H2O → AMP + 2 H+ + alpha-D-Ribose 5-phosphate  (cytosol)
   Genes: SAG0360_RS122095 or QOR44_RS07540 [WP_000344991.1]

9. 3, 5-Bisphosphate Nucleotidase, EC 3.1.3.7, 3.1.3.97
   H2O + adenosine 3,5-bismonophosphate(4-) → AMP + phosphate  (cytosol)

10. ATPcytidine 5-Phosphotransferase, EC 2.7.1.213, 2.7.1.48
   ATP + Cytidine → ADP + CMP + H+  (cytosol)
   Genes: SAG0360_RS114725 or udk [WP_001227823.1]

11. cytidine kinase (GTP), EC 2.7.1.213, 2.7.1.48
   Cytidine + GTP → CMP + GDP + H+  (cytosol)
   Genes: SAG0360_RS114725 or udk [WP_001227823.1]

12. Cytidylate Kinase (CMP), EC 2.7.4.14, 2.7.4.25
   ATP + CMP ⇌ ADP + CDP  (cytosol)
   Genes: WP_001084719.1 or SAG0360_RS117620

13. adenylate kinase (CTP)
   AMP + CTP ⇌ ADP + CDP  (cytosol)
   Genes: 1154951.3.868_17.peg

14. Nucleoside-Diphosphate Kinase (ATP:CDP), EC 2.7.4.6
   ATP + CDP ⇌ ADP + CTP  (cytosol)
   Genes: SAG0360_RS114075 or WP_000438314.1

15. ribonucleoside-triphosphate reductase (CTP), EC 1.17.4.2
   CTP + Reduced thioredoxin → dCTP + H2O + Oxidized thioredoxin  (cytosol)
   Genes: SAG0360_RS115940

16. adenylate kinase (dCTP)
   AMP + dCTP ⇌ ADP + dCDP  (cytosol)
   Genes: 1154951.3.868_17.peg

17. Cytidylate Kinase (dCMP), EC 2.7.4.13, 2.7.4.14, 2.7.4.25
   ATP + dCMP ⇌ ADP + dCDP  (cytosol)
   Genes: SAG0360_RS117620 or WP_001084719.1

18. Nucleoside-Diphosphate Kinase (ATP:dCDP), EC 2.7.4.6
   ATP + dCDP ⇌ ADP + dCTP  (cytosol)
   Genes: SAG0360_RS114075 or WP_000438314.1

19. Ribonucleoside-Diphosphate Reductase (CDP), EC 1.17.4.1
   CDP + Reduced thioredoxin → dCDP + H2O + Oxidized thioredoxin  (cytosol)
   Genes: (SAG0360_RS113575 or SAG0360_RS116570) and (SAG0360_RS114690 or SAG0360_RS116565) and (SAG0360_RS114685 or SAG0360_RS116575)

20. Deoxyuridine Kinase (ATP:Deoxyuridine), EC 2.7.1.145, 2.7.1.21
   ATP + Deoxyuridine → ADP + dUMP + H+  (cytosol)
   Genes: SAG0360_RS122655 or QOR44_RS05390 [WP_000068109.1]

21. Thymidylate Synthase, EC 2.1.1.45
   dUMP + 5,10-Methylenetetrahydrofolate → 7,8-Dihydrofolate + dTMP  (cytosol)
   Genes: 1154951.3.1131_20.peg

22. DTMP Kinase, EC 2.7.4.12, 2.7.4.13, 2.7.4.9
   ATP + dTMP → ADP + dTDP  (cytosol)
   Genes: WP_000715592.1 or SAG0360_RS116310

23. adenylate kinase (dTTP)
   AMP + dTTP ⇌ ADP + dTDP  (cytosol)
   Genes: 1154951.3.868_17.peg

24. Nucleoside-Diphosphate Kinase (ATP:dTDP), EC 2.7.4.6
   ATP + dTDP ⇌ ADP + dTTP  (cytosol)
   Genes: SAG0360_RS114075 or WP_000438314.1

25. ATP:dUMP Phosphotransferase, EC 3.2.1.18
   ATP + dUMP ⇌ ADP + dUDP  (cytosol)
   Genes: SAG0360_RS118870 or gmk [WP_000003861.1]

26. adenylate kinase (dUTP)
   AMP + dUTP ⇌ ADP + dUDP  (cytosol)
   Genes: 1154951.3.868_17.peg

27. Nucleoside-Diphosphate Kinase (ATP:dUDP), EC 2.7.4.6
   ATP + dUDP ⇌ ADP + dUTP  (cytosol)
   Genes: SAG0360_RS114075 or WP_000438314.1

28. Deoxyuridine Phosphorylase, EC 2.4.2.1, 2.4.2.2, 2.4.2.3, 2.4.2.4
   Deoxyuridine + phosphate ⇌ 2-Deoxy-D-ribose 1-phosphate + uracil  (cytosol)
   Genes: (SAG0360_RS116085 or SAG0360_RS116075) or (WP_000173383.1 or WP_001866071.1 or deoD [WP_000022113.1])

29. Nucleoside-Diphosphate Kinase (ATP:GDP), EC 2.7.4.6
   ATP + GDP ⇌ ADP + GTP  (cytosol)
   Genes: SAG0360_RS114075 or WP_000438314.1

30. Nucleoside-Diphosphate Kinase (ATP:DIDP), EC 2.7.4.6
   ATP + dIDP ⇌ ADP + dITP(4-)  (cytosol)
   Genes: WP_000438314.1

31. Nucleoside-Diphosphate Kinase (ATP:UDP), EC 2.7.4.6
   ATP + UDP ⇌ ADP + UTP  (cytosol)
   Genes: 1154951.3.1777_16.peg

32. CTP Synthase (NH3), EC 6.3.4.2
   ATP + Ammonium + UTP → ADP + CTP + 2 H+ + phosphate  (cytosol)
   Genes: SAG0360_RS116910 or (SAG0360_RS117000 or WP_000514047.1)

33. UTPcytidine 5-phosphotransferase, EC 2.7.1.48
   Cytidine + UTP → CMP + H+ + UDP  (cytosol)
   Genes: SAG0360_RS114725 or udk [WP_001227823.1]

34. ribonucleoside-triphosphate reductase (UTP), EC 1.17.4.2
   Reduced thioredoxin + UTP → dUTP + H2O + Oxidized thioredoxin  (cytosol)
   Genes: SAG0360_RS115940

35. Uridine triphosphate:AMP phosphotransferase, EC 2.7.4.10
   AMP + UTP ⇌ ADP + UDP  (cytosol)
   Genes: 1154951.3.868_17.peg

36. ATP:nucleoside-phosphate phosphotransferase
   ATP + Nucleoside phosphate ⇌ ADP + Nucleoside diphosphate  (cytosol)
   Genes: SAG0360_RS118870 or gmk [WP_000003861.1]

37. 5-Nucleotidase (AMP), EC 3.1.3.5
   AMP + H2O → Adenosine + phosphate  (cytosol)
   Genes: SAG0360_RS117350

38. Adenosine Kinase, EC 2.7.1.20, 2.7.1.74
   Adenosine + ATP → ADP + AMP + H+  (cytosol)
   Genes: coaE [WP_000930246.1] or SAG0360_RS118105

39. Purine-Nucleoside Phosphorylase (Adenosine), EC 2.4.2.1
   Adenosine + phosphate ⇌ Adenine + alpha-D-Ribose 1-phosphate  (cytosol)
   Genes: (SAG0360_RS116085 or SAG0360_RS116075) or (WP_000173383.1 or WP_001866071.1 or deoD [WP_000022113.1])

40. Purine-Nucleoside Phosphorylase (Xanthosine), EC 2.4.2.-, 2.4.2.1
   phosphate + xanthosine ⇌ alpha-D-Ribose 1-phosphate + Xanthine  (cytosol)
   Genes: (SAG0360_RS116075 or SAG0360_RS116085) or (deoD [WP_000022113.1] or WP_001866071.1 or WP_000173383.1)

41. Ribonucleoside-Diphosphate Reductase (ADP), EC 1.17.4.1
   ADP + Reduced thioredoxin → dADP + H2O + Oxidized thioredoxin  (cytosol)
   Genes: (SAG0360_RS114685 or SAG0360_RS116575) and (SAG0360_RS114690 or SAG0360_RS116565) and (SAG0360_RS113575 or SAG0360_RS116570)

42. adenylate kinase (dATP)
   AMP + dATP ⇌ ADP + dADP  (cytosol)
   Genes: 1154951.3.868_17.peg

43. guanylate kinase (GMPdATP), EC 2.7.4.8
   dATP + GMP ⇌ dADP + GDP  (cytosol)
   Genes: gmk [WP_000003861.1] or SAG0360_RS118870

44. Nucleoside-Diphosphate Kinase (ATP:dADP), EC 2.7.4.6
   ATP + dADP ⇌ ADP + dATP  (cytosol)
   Genes: SAG0360_RS114075 or WP_000438314.1

45. ATP:AMP Phosphotransferase Ec:2.7.4.11
   ATP + dAMP(2-) ⇌ ADP + dADP  (cytosol)
   Genes: SAG0360_RS118580 or WP_001050420.1

46. Ribonucleoside-Diphosphate Reductase (GDP), EC 1.17.4.1
   GDP + Reduced thioredoxin → dGDP + H2O + Oxidized thioredoxin  (cytosol)
   Genes: (SAG0360_RS116565 or SAG0360_RS114690) and (SAG0360_RS116570 or SAG0360_RS113575) and (SAG0360_RS114685 or SAG0360_RS116575)

47. adenylate kinase (dGTP)
   AMP + dGTP ⇌ ADP + dGDP  (cytosol)
   Genes: 1154951.3.868_17.peg

48. Deoxyguanylate Kinase (dGMP:ATP), EC 2.7.4.12, 2.7.4.13, 2.7.4.8
   ATP + dGMP ⇌ ADP + dGDP  (cytosol)
   Genes: (SAG0360_RS118870 or gmk [WP_000003861.1]) or (SAG0360_RS118870 or gmk [WP_000003861.1])

49. Nucleoside-Diphosphate Kinase (ATP:dGDP), EC 2.7.4.6
   ATP + dGDP ⇌ ADP + dGTP  (cytosol)
   Genes: SAG0360_RS114075 or WP_000438314.1

50. Nucleoside triphosphate tripolyhydrolase, EC 3.1.5.1
   dGTP + H2O → Deoxyguanosine + triphosphate(5-)  (cytosol)
   Genes: SAG0360_RS112750

51. ATP:Deoxyguanosine 5-Phosphotransferase, EC 2.7.1.113
   ATP + Deoxyguanosine → ADP + dGMP + H+  (cytosol)
   Genes: ((SAG0360_RS113270 or WP_000909526.1) and SAG0360_RS113270) or SAG0360_RS113270

52. 5-Nucleotidase (dGMP), EC 3.1.3.5, 3.1.3.89
   dGMP + H2O → Deoxyguanosine + phosphate  (cytosol)
   Genes: SAG0360_RS117350

53. adenylate kinase (Inorganic triphosphate), EC 2.7.4.3
   AMP + triphosphate(5-) ⇌ ADP + Diphosphate  (cytosol)
   Genes: SAG0360_RS118580 or WP_001050420.1

54. Ribonucleoside-Diphosphate Reductase (UDP), EC 1.17.4.1
   Reduced thioredoxin + UDP → dUDP + H2O + Oxidized thioredoxin  (cytosol)
   Genes: (SAG0360_RS116575 or SAG0360_RS114685) and (SAG0360_RS116570 or SAG0360_RS113575) and (SAG0360_RS114690 or SAG0360_RS116565)

55. ribonucleoside-triphosphate reductase (ATP), EC 1.17.4.2
   ATP + Reduced thioredoxin → dATP + H2O + Oxidized thioredoxin  (cytosol)
   Genes: SAG0360_RS115940

56. ribonucleoside-triphosphate reductase (GTP), EC 1.17.4.2
   GTP + Reduced thioredoxin → dGTP + H2O + Oxidized thioredoxin  (cytosol)
   Genes: SAG0360_RS115940

57. Thymidine Kinase (ATP:Thymidine), EC 2.7.1.145, 2.7.1.21
   ATP + Thymidine → ADP + dTMP + H+  (cytosol)
   Genes: QOR44_RS05390 [WP_000068109.1] or SAG0360_RS122655

58. UMP Kinase, EC 2.7.4.14, 2.7.4.22, 2.7.4.4
   ATP + UMP ⇌ ADP + UDP  (cytosol)
   Genes: (WP_001050420.1 or SAG0360_RS118580) or (SAG0360_RS118870 or gmk [WP_000003861.1])

59. Adenylosuccinate Synthase, EC 6.3.4.4
   L-aspartate + GTP + IMP → N6-(1,2-Dicarboxyethyl)-AMP + GDP + 2 H+ + phosphate  (cytosol)
   Genes: 1154951.3.1954.peg

60. ITPcytidine 5-phosphotransferase, EC 2.7.4.14
   Cytidine + ITP(3-) → CMP + H+ + IDP(3-)  (cytosol)
   Genes: SAG0360_RS117620 or WP_001084719.1

61. Nucleoside-Diphosphate Kinase (ATP:IDP), EC 2.7.4.6
   ATP + IDP(3-) ⇌ ADP + ITP(3-)  (cytosol)
   Genes: SAG0360_RS114075 or WP_000438314.1

62. Deoxyadenosine Deaminase, EC 3.5.4.4
   2-deoxyadenosine + H2O + H+ → Deoxyinosine + Ammonium  (cytosol)
   Genes: WP_000189639.1 or SAG0360_RS112875

63. Deoxyadenosine Kinase, EC 2.7.1.145, 2.7.1.74, 2.7.1.76
   ATP + 2-deoxyadenosine → ADP + dAMP(2-) + H+  (cytosol)
   Genes: SAG0360_RS113270 and (SAG0360_RS113270 or WP_000909526.1)

64. 5-Nucleotidase (dAMP), EC 3.1.3.5, 3.1.3.89
   dAMP(2-) + H2O → 2-deoxyadenosine + phosphate  (cytosol)
   Genes: SAG0360_RS117350

65. Guanylate Kinase (GMP:ATP), EC 2.7.4.8
   ATP + GMP ⇌ ADP + GDP  (cytosol)
   Genes: (SAG0360_RS118870 or gmk [WP_000003861.1]) or (gmk [WP_000003861.1] or SAG0360_RS118870)

66. GMP Reductase, EC 1.7.1.7
   GMP + 2 H+ + NADPH → IMP + NADP+ + Ammonium  (cytosol)
   Genes: 1154951.3.20.peg

67. IMP Dehydrogenase, EC 1.1.1.205
   H2O + IMP + NAD+ → H+ + NADH + Xanthosine 5-phosphate  (cytosol)
   Genes: 1154951.3.557_19.peg

68. GMP Synthase, EC 6.3.5.2
   ATP + L-glutamine + H2O + Xanthosine 5-phosphate → AMP + L-glutamate + GMP + 2 H+ + Diphosphate  (cytosol)
   Genes: 1154951.3.1471_17.peg

69. 5-Nucleotidase (GMP), EC 3.1.3.5
   GMP + H2O → Guanosine + phosphate  (cytosol)
   Genes: SAG0360_RS117350

70. 5-Nucleotidase (XMP), EC 3.1.3.5
   H2O + Xanthosine 5-phosphate → phosphate + xanthosine  (cytosol)
   Genes: SAG0360_RS117350

Genes: SAG0360_RS113570, WP_000033934.1, 1154951.3.868_17.peg, SAG0360_RS118580, WP_001050420.1, WP_000149079.1, SAG0360_RS122570, coaE, SAG0360_RS118105, SAG0360_RS122095, QOR44_RS07540, 1154951.3.1954.peg, SAG0360_RS116910, SAG0360_RS117000, WP_000514047.1, SAG0360_RS114725, udk, SAG0360_RS117620, WP_001084719.1, WP_000189639.1, SAG0360_RS112875, SAG0360_RS113270, WP_000909526.1, SAG0360_RS118870, gmk, WP_000715592.1, SAG0360_RS116310, SAG0360_RS122655, QOR44_RS05390, SAG0360_RS116085, SAG0360_RS116075, WP_000173383.1, WP_001866071.1, deoD, 1154951.3.20.peg, 1154951.3.1471_17.peg, 1154951.3.557_19.peg, SAG0360_RS114075, WP_000438314.1, 1154951.3.1777_16.peg, SAG0360_RS117350, SAG0360_RS112750, SAG0360_RS114685, SAG0360_RS116575, SAG0360_RS114690, SAG0360_RS116565, SAG0360_RS113575, SAG0360_RS116570, SAG0360_RS115940, 1154951.3.1131_20.peg